# Bacterial secretion system - Candidatus Endolissoclinum faulkneri L5
KEGG pathway efk03070
Organism: Candidatus Endolissoclinum faulkneri L5 (Prokaryotes > Bacteria > Alphaproteobacteria > Endolissoclinum)
Derived from the reference map by orthology, which does not show that the pathway is active here.
Class: Environmental Information Processing > Membrane transport

Genes:
P856_636: branched-chain amino acid aminotransferase [K12340]
secD (P856_32): protein-export membrane protein SecD [K03072]
secF (P856_33): protein-export membrane protein SecF [K03074]
P856_159: Preprotein translocase SecE [K03073]
P856_359: Protein translocase SecG [K03075]
secY (P856_127): preprotein translocase subunit secY [K03076]
P856_31: Preprotein translocase, YajC subunit [K03210]
oxaA (P856_380): membrane protein oxaA [K03217]
secA (P856_743): preprotein translocase, SecA subunit [K03070; EC 7.4.2.8]
ftsY (P856_269): signal recognition particle-docking protein FtsY [K03110]
secB (P856_5): protein-export chaperone SecB [K03071]
ffh (P856_238): signal recognition particle protein [K03106; EC 3.6.5.4]
tatA (P856_555): twin arginine-targeting translocase, TatA/E family protein [K03116]
P856_554: hypothetical protein [K03117]
tatC (P856_553): twin arginine-targeting protein translocase TatC [K03118]
